# Cardiolipin Biosynthesis CL(i-14:0/a-15:0/a-25:0/18:2(9Z,11Z)) (SMP0061246, PW062197)

Organism: Homo sapiens
Category: Disease

## Description
Cardiolipin (CL) is an important component of the inner mitochondrial membrane where it constitutes about 20% of the total lipid composition. It is essential for the optimal function of numerous enzymes that are involved in mitochondrial energy metabolism. (Wikipedia) Cardiolipin biosynthesis occurs mainly in the mitochondria, but there also exists an alternative synthesis route for CDP-diacylglycerol that takes place in the endoplasmic reticulum. This second route may supplement this pathway. All membrane-localized enzymes are coloured dark green in the image. First, dihydroxyacetone phosphate (or glycerone phosphate) from glycolysis is used by the cytosolic enzyme glycerol-3-phosphate dehydrogenase [NAD(+)] to synthesize sn-glycerol 3-phosphate. Second, the mitochondrial outer membrane enzyme glycerol-3-phosphate acyltransferase esterifies an acyl-group to the sn-1 position of sn-glycerol 3-phosphate to form 1-acyl-sn-glycerol 3-phosphate (lysophosphatidic acid or LPA). Third, the enzyme 1-acyl-sn-glycerol-3-phosphate acyltransferase converts LPA into phosphatidic acid (PA or 1,2-diacyl-sn-glycerol 3-phosphate) by esterifying an acyl-group to the sn-2 position of the glycerol backbone. PA is then transferred to the inner mitochondrial membrane to continue cardiolipin synthesis. Fourth, magnesium-dependent phosphatidate cytidylyltransferase catalyzes the conversion of PA into CDP-diacylglycerol. Fifth, CDP-diacylglycerol--glycerol-3-phosphate 3-phosphatidyltransferase synthesizes phosphatidylglycerophosphate (PGP). Sixth, phosphatidylglycerophosphatase and protein-tyrosine phosphatase dephosphorylates PGP to form phosphatidylglycerol (PG). Last, cardiolipin synthase catalyzes the synthesis of cardiolipin by transferring a phosphatidyl group from a second CDP-diacylglycerol to PG. It requires a divalent metal cation cofactor. Newly synthesized cardiolipins undergo remodeling, a process carried out by the enzyme tafazzin. A mutated tafazzin gene disrupts this post-synthetic remodeling and causes Barth syndrome (BTHS), an X-linked human disease (PMID: 16973164). BTHS patients seem to lack acyl specificity and consequently, many potential cardiolipin species can exist (PMID: 16226238).

## Reactions
1. NADH + Dihydroxyacetone phosphate + Hydrogen Ion => NAD + Glycerol 3-phosphate; catalysed by Glycerol-3-phosphate dehydrogenase [NAD(+)], cytoplasmic (GPD1)
2. Isotetradecanoyl-CoA + Glycerol 3-phosphate => Coenzyme A + LPA(i-14:0/0:0); catalysed by Glycerol-3-phosphate acyltransferase 1, mitochondrial (GPAM)
3. LPA(i-14:0/0:0) + Anteisopentadecanoyl-CoA => Coenzyme A + PA(i-14:0/a-15:0); catalysed by 1-acyl-sn-glycerol-3-phosphate acyltransferase epsilon (AGPAT5)
4. Cytidine triphosphate + PA(i-14:0/a-15:0) => CDP-DG(i-14:0/a-15:0) + Pyrophosphate; catalysed by Phosphatidate cytidylyltransferase 2 (CDS2); EC 2.7.7.41
5. CDP-DG(i-14:0/a-15:0) + Glycerol 3-phosphate => Cytidine monophosphate + PGP(i-14:0/a-15:0); catalysed by CDP-diacylglycerol--glycerol-3-phosphate 3-phosphatidyltransferase, mitochondrial (PGS1); EC 2.7.8.5
6. Water + PGP(i-14:0/a-15:0) => PG(i-14:0/a-15:0) + Phosphate; catalysed by Phosphatidylglycerophosphatase and protein-tyrosine phosphatase 1 (PTPMT1)
7. CDP-DG(a-25:0/18:2(9Z,11Z)) + PG(i-14:0/a-15:0) => Cytidine monophosphate + CL(i-14:0/a-15:0/a-25:0/18:2(9Z,11Z)); catalysed by Cardiolipin synthase (CRLS1)

## Linked pathways
Glycolysis via Dihydroxyacetone phosphate

## Proteins
Phosphatidate cytidylyltransferase 2 (CDS2, O95674); Cardiolipin synthase (CRLS1, Q9UJA2); CDP-diacylglycerol--glycerol-3-phosphate 3-phosphatidyltransferase, mitochondrial (PGS1, Q32NB8); Glycerol-3-phosphate acyltransferase 1, mitochondrial (GPAM, Q9HCL2); Glycerol-3-phosphate dehydrogenase [NAD(+)], cytoplasmic (GPD1, P21695); Phosphatidylglycerophosphatase and protein-tyrosine phosphatase 1 (PTPMT1, Q8WUK0); 1-acyl-sn-glycerol-3-phosphate acyltransferase epsilon (AGPAT5, Q9NUQ2)

## Metabolites
Anteisopentadecanoyl-CoA; CDP-DG(a-25:0/18:2(9Z,11Z)); CDP-DG(i-14:0/a-15:0); CL(i-14:0/a-15:0/a-25:0/18:2(9Z,11Z)); Coenzyme A; Cytidine monophosphate; Cytidine triphosphate; Dihydroxyacetone phosphate; Glycerol 3-phosphate; Hydrogen Ion; Isotetradecanoyl-CoA; LPA(i-14:0/0:0); NAD; NADH; PA(i-14:0/a-15:0); PG(i-14:0/a-15:0); PGP(i-14:0/a-15:0); Phosphate; Pyrophosphate; Water

## References
PMID 16678169, PMID 21173190, PMID 22409430, PMID 18238778, PMID 16460752, PMID 24549054, PMID 7772607, PMID 14702039, PMID 17974005